One subsystem of AGORA2 Enterococcus faecium PC4 1, a genome-scale metabolic model of Enterococcus faecium PC4 1, version 2.01: 7 reactions and 18 genes.

reaction | equation | compartment | EC | gene rule | PMID
(2E,6E)-farnesyl-diphosphate diphosphate-lyase(alpha-farnesene-forming) | Farnesyl diphosphate <-> alpha-Farnesene + Diphosphate | cytosol | - | WP_002313695.1 or CUO_RS06955 | -
Hydroxymethylglutaryl CoA reductase (ir) | 2 H+ + Hydroxymethylglutaryl-CoA + 2 NADH -> CoA + (R)-mevalonate + 2 NAD+ | cytosol | 1.1.1.88 | CUO_RS0103840 | -
Mevalonate Kinase (ATP) Cytosol | ATP + (R)-mevalonate -> (R)-5-phosphonatomevalonate(3-) + ADP + H+ | cytosol | - | (WP_002309722.1 or CUO_RS14890) or (CUO_RS13660 or CUO_RS16890 or WP_002310603.1 or WP_002292418.1 or CUO_RS13790 or WP_002310840.1) | -
Phosphomevalonate Kinase, Cytosol | (R)-5-phosphonatomevalonate(3-) + ATP -> (R)-5-Diphosphomevalonate + ADP | cytosol | - | WP_002309723.1 or CUO_RS14880 | -
Diphosphomevalonate Decarboxylase, Cytosol | (R)-5-Diphosphomevalonate + ATP -> ADP + CO2 + Isopentenyl diphosphate + phosphate | cytosol | - | WP_002293367.1 or CUO_RS14885 | -
Isopentenyl-Diphosphate D-Isomerase | Isopentenyl diphosphate <-> Dimethylallyl diphosphate | cytosol | 5.3.3.2 | CUO_RS14875 | -
Hydroxymethylglutaryl CoA synthase | CoA + H+ + Hydroxymethylglutaryl-CoA <-> Acetoacetyl-CoA + Acetyl-CoA + H2O | cytosol | 2.3.3.10 | WP_002320672.1 or CUO_RS15825 | -

Subsystem: Squalene and cholesterol synthesis